Cardiolipin Biosynthesis CL(13:0/21:0/22:0/23:0) (PW272092)

Organism: Mus musculus
Category: Metabolic
Propagated by homology from PW197601

Description:
Cardiolipin (CL) is an important component of the inner mitochondrial membrane where it constitutes about 20% of the total lipid composition. It is essential for the optimal function of numerous enzymes that are involved in mitochondrial energy metabolism (Wikipedia). Cardiolipin biosynthesis occurs mainly in the mitochondria, but there also exists an alternative synthesis route for CDP-diacylglycerol that takes place in the endoplasmic reticulum. This second route may supplement this pathway. All membrane-localized enzymes are coloured dark green in the image. First, dihydroxyacetone phosphate (or glycerone phosphate) from glycolysis is used by the cytosolic enzyme glycerol-3-phosphate dehydrogenase [NAD(+)] to synthesize sn-glycerol 3-phosphate. Second, the mitochondrial outer membrane enzyme glycerol-3-phosphate acyltransferase esterifies an acyl-group to the sn-1 position of sn-glycerol 3-phosphate to form 1-acyl-sn-glycerol 3-phosphate (lysophosphatidic acid or LPA). Third, the enzyme 1-acyl-sn-glycerol-3-phosphate acyltransferase converts LPA into phosphatidic acid (PA or 1,2-diacyl-sn-glycerol 3-phosphate) by esterifying an acyl-group to the sn-2 position of the glycerol backbone. PA is then transferred to the inner mitochondrial membrane to continue cardiolipin synthesis. Fourth, magnesium-dependent phosphatidate cytidylyltransferase catalyzes the conversion of PA into CDP-diacylglycerol. Fifth, CDP-diacylglycerol--glycerol-3-phosphate 3-phosphatidyltransferase synthesizes phosphatidylglycerophosphate (PGP). Sixth, phosphatidylglycerophosphatase and protein-tyrosine phosphatase dephosphorylates PGP to form phosphatidylglycerol (PG). Last, cardiolipin synthase catalyzes the synthesis of cardiolipin by transferring a phosphatidyl group from a second CDP-diacylglycerol to PG. It requires a divalent metal cation cofactor.